# Lysine biosynthesis - Anaeromyxobacter sp. K
KEGG pathway ank00300
Organism: Anaeromyxobacter sp. K (Prokaryotes > Bacteria > Myxococcota > Anaeromyxobacter)
The steps and any description are KEGG's general ones. This genome's genes are matched to them by orthology.
Only part of this genome's gene assignments is listed here.
Class: Metabolism > Amino acid metabolism

Reactions
L-Aspartate => 4-Phospho-L-aspartate. ATP + L-Aspartate <=> ADP + 4-Phospho-L-aspartate (R00480, EC 2.7.2.4). Catalysed by aspartate kinase: AnaeK_2045, AnaeK_3655.
L-Aspartate 4-semialdehyde => (2S,4S)-4-Hydroxy-2,3,4,5-tetrahydrodipicolinate. L-Aspartate 4-semialdehyde + Pyruvate <=> (2S,4S)-4-Hydroxy-2,3,4,5-tetrahydrodipicolinate + H2O (R10147, EC 4.3.3.7). Catalysed by 4-hydroxy-tetrahydrodipicolinate synthase: AnaeK_4192.
meso-2,6-Diaminoheptanedioate => L-Lysine. meso-2,6-Diaminoheptanedioate <=> L-Lysine + CO2 (R00451, EC 4.1.1.20). Catalysed by diaminopimelate decarboxylase: AnaeK_4193.
N-Succinyl-LL-2,6-diaminoheptanedioate => LL-2,6-Diaminoheptanedioate. N-Succinyl-LL-2,6-diaminoheptanedioate + H2O <=> Succinate + LL-2,6-Diaminoheptanedioate (R02734, EC 3.5.1.18). Catalysed by succinyl-diaminopimelate desuccinylase: AnaeK_3891.
LysW-gamma-L-alpha-aminoadipyl 6-phosphate => LysW-gamma-L-alpha-aminoadipate 6-semialdehyde. LysW-gamma-L-alpha-aminoadipyl 6-phosphate + NADPH + H+ <=> LysW-gamma-L-alpha-aminoadipate 6-semialdehyde + NADP+ + Orthophosphate (R09777, EC 1.2.1.103). Catalysed by [amino group carrier protein]-6-phospho-L-2-aminoadipate/5-phospho-L-glutamate reductase: AnaeK_0180.
meso-2,6-Diaminoheptanedioate => UDP-N-acetylmuramoyl-L-alanyl-gamma-D-glutamyl-meso-2,6-diaminopimelate. ATP + UDP-N-acetylmuramoyl-L-alanyl-D-glutamate + meso-2,6-Diaminoheptanedioate <=> ADP + Orthophosphate + UDP-N-acetylmuramoyl-L-alanyl-gamma-D-glutamyl-meso-2,6-diaminopimelate (R02788, EC 6.3.2.13). Catalysed by UDP-N-acetylmuramoyl-L-alanyl-D-glutamate--2,6-diaminopimelate ligase: AnaeK_3822.

Modules complete in this genome
Lysine biosynthesis, succinyl-DAP pathway, aspartate => lysine (M00016)
